Bile acid metabolism in Enterococcus faecium UAA1023
Subsystem of AGORA2 Enterococcus faecium UAA1023, a genome-scale metabolic model of Enterococcus faecium UAA1023, version 2.01. It holds 4 reactions and 2 genes.

- glycochenodeoxycholate + H2O => chenodeoxycholate + Glycine + H+ in the extracellular space. Glycochenodeoxycholate hydrolysis by bile salt hydrolase (EC 3.5.1.24), encoded by 1158549.3.1846.peg or 1158549.3.1965.peg.
- glycocholate + H2O => Cholate + Glycine + H+ in the extracellular space. Glycocholate hydrolysis by bile salt hydrolase (EC 3.5.1.24), encoded by 1158549.3.1846.peg or 1158549.3.1965.peg.
- H2O + taurochenodeoxycholate => chenodeoxycholate + H+ + Taurine in the extracellular space. Taurochenodeoxycholate hydrolysis by bile salt hydrolase (EC 3.5.1.24, EC 3.5.1.74), encoded by 1158549.3.1846.peg or 1158549.3.1965.peg.
- H2O + taurocholate => Cholate + H+ + Taurine in the extracellular space. Taurocholate hydrolysis by bile salt hydrolase (EC 3.5.1.24), encoded by 1158549.3.1846.peg or 1158549.3.1965.peg.

Genes: 1158549.3.1846.peg, 1158549.3.1965.peg